A KEGG organism pathway
Organism: Leptotrichia trevisanii (Prokaryotes > Bacteria > Fusobacteriota > Leptotrichia)
The steps and any description are KEGG's general ones. This genome's genes are matched to them by orthology.
Only part of this genome's gene assignments is listed here.

Reaction sequence 1:
(1) Pyruvate => (S)-2-Acetolactate. (S)-2-Acetolactate + CO2 <=> 2 Pyruvate (R00226, EC 2.2.1.6). Catalysed by acetolactate synthase I/II/III large subunit: JMUB4039_0681; acetolactate synthase I/III small subunit: JMUB4039_0682.
(2) (S)-2-Acetolactate <=> 3-Hydroxy-3-methyl-2-oxobutanoic acid (R05071, EC 1.1.1.86). Catalysed by ketol-acid reductoisomerase: JMUB4039_0717.
(3) 3-Hydroxy-3-methyl-2-oxobutanoic acid => (R)-2,3-Dihydroxy-3-methylbutanoate. (R)-2,3-Dihydroxy-3-methylbutanoate + NADP+ <=> 3-Hydroxy-3-methyl-2-oxobutanoic acid + NADPH + H+ (R04440, EC 1.1.1.86). Catalysed by ketol-acid reductoisomerase: JMUB4039_0717.
- Alternative to steps 2-3: (S)-2-Acetolactate => (R)-2,3-Dihydroxy-3-methylbutanoate. (R)-2,3-Dihydroxy-3-methylbutanoate + NADP+ <=> (S)-2-Acetolactate + NADPH + H+ (R04439, EC 1.1.1.86). Catalysed by ketol-acid reductoisomerase: JMUB4039_0717.
(4) (R)-2,3-Dihydroxy-3-methylbutanoate => 3-Methyl-2-oxobutanoic acid. (R)-2,3-Dihydroxy-3-methylbutanoate <=> 3-Methyl-2-oxobutanoic acid + H2O (R04441, EC 4.2.1.9). Catalysed by dihydroxy-acid dehydratase: JMUB4039_0677.
(5) 3-Methyl-2-oxobutanoic acid <=> L-Valine. L-Valine + 2-Oxoglutarate <=> 3-Methyl-2-oxobutanoic acid + L-Glutamate (R01214, EC 2.6.1.42). Catalysed by branched-chain amino acid aminotransferase: JMUB4039_0308.
(6) New starting compound: 2-Oxobutanoate => (S)-2-Aceto-2-hydroxybutanoate. Pyruvate + 2-Oxobutanoate <=> (S)-2-Aceto-2-hydroxybutanoate + CO2 (R08648, EC 2.2.1.6). Catalysed by acetolactate synthase I/II/III large subunit: JMUB4039_0681; acetolactate synthase I/III small subunit: JMUB4039_0682.
(7) (S)-2-Aceto-2-hydroxybutanoate <=> (R)-3-Hydroxy-3-methyl-2-oxopentanoate (R05069, EC 1.1.1.86). Catalysed by ketol-acid reductoisomerase: JMUB4039_0717.
(8) (R)-3-Hydroxy-3-methyl-2-oxopentanoate => (R)-2,3-Dihydroxy-3-methylpentanoate. (R)-2,3-Dihydroxy-3-methylpentanoate + NADP+ <=> (R)-3-Hydroxy-3-methyl-2-oxopentanoate + NADPH + H+ (R05068, EC 1.1.1.86). Catalysed by ketol-acid reductoisomerase: JMUB4039_0717.
(9) (R)-2,3-Dihydroxy-3-methylpentanoate => (S)-3-Methyl-2-oxopentanoic acid. (R)-2,3-Dihydroxy-3-methylpentanoate <=> (S)-3-Methyl-2-oxopentanoic acid + H2O (R05070, EC 4.2.1.9). Catalysed by dihydroxy-acid dehydratase: JMUB4039_0677.
(10) (S)-3-Methyl-2-oxopentanoic acid <=> L-Isoleucine. L-Isoleucine + 2-Oxoglutarate <=> (S)-3-Methyl-2-oxopentanoic acid + L-Glutamate (R02199, EC 2.6.1.42). Catalysed by branched-chain amino acid aminotransferase: JMUB4039_0308.

Reaction sequence 2:
(1) 5-Phospho-alpha-D-ribose 1-diphosphate => 1-(5-Phospho-D-ribosyl)-ATP. 1-(5-Phospho-D-ribosyl)-ATP + Diphosphate <=> ATP + 5-Phospho-alpha-D-ribose 1-diphosphate (R01071, EC 2.4.2.17). Catalysed by ATP phosphoribosyltransferase: JMUB4039_1348.
(2) 1-(5-Phospho-D-ribosyl)-ATP => Phosphoribosyl-AMP. 1-(5-Phospho-D-ribosyl)-ATP + H2O <=> Phosphoribosyl-AMP + Diphosphate (R04035, EC 3.6.1.31). Catalysed by phosphoribosyl-AMP cyclohydrolase / phosphoribosyl-ATP pyrophosphohydrolase: JMUB4039_1310.
(3) Phosphoribosyl-AMP => 5-(5-Phospho-D-ribosylaminoformimino)-1-(5-phosphoribosyl)-imidazole-4-carboxamide. Phosphoribosyl-AMP + H2O <=> 5-(5-Phospho-D-ribosylaminoformimino)-1-(5-phosphoribosyl)-imidazole-4-carboxamide (R04037, EC 3.5.4.19). Catalysed by phosphoribosyl-AMP cyclohydrolase / phosphoribosyl-ATP pyrophosphohydrolase: JMUB4039_1310.
(4) 5-(5-Phospho-D-ribosylaminoformimino)-1-(5-phosphoribosyl)-imidazole-4-carboxamide <=> N-(5'-Phospho-D-1'-ribulosylformimino)-5-amino-1-(5''-phospho-D-ribosyl)-4-imidazolecarboxamide (R04640, EC 5.3.1.16). Catalysed by phosphoribosylformimino-5-aminoimidazole carboxamide ribotide isomerase: JMUB4039_1305.
(5) N-(5'-Phospho-D-1'-ribulosylformimino)-5-amino-1-(5''-phospho-D-ribosyl)-4-imidazolecarboxamide => D-erythro-1-(Imidazol-4-yl)glycerol 3-phosphate. N-(5'-Phospho-D-1'-ribulosylformimino)-5-amino-1-(5''-phospho-D-ribosyl)-4-imidazolecarboxamide + L-Glutamine <=> D-erythro-1-(Imidazol-4-yl)glycerol 3-phosphate + 1-(5'-Phosphoribosyl)-5-amino-4-imidazolecarboxamide + L-Glutamate (R04558, EC 4.3.2.10). Catalysed by imidazole glycerol-phosphate synthase subunit HisF: JMUB4039_1306; imidazole glycerol-phosphate synthase subunit HisH: hisH (JMUB4039_1303).
(6) D-erythro-1-(Imidazol-4-yl)glycerol 3-phosphate => 3-(Imidazol-4-yl)-2-oxopropyl phosphate. D-erythro-1-(Imidazol-4-yl)glycerol 3-phosphate <=> 3-(Imidazol-4-yl)-2-oxopropyl phosphate + H2O (R03457, EC 4.2.1.19). Catalysed by imidazoleglycerol-phosphate dehydratase: JMUB4039_1342.
(7) 3-(Imidazol-4-yl)-2-oxopropyl phosphate => L-Histidinol phosphate. L-Histidinol phosphate + 2-Oxoglutarate <=> 3-(Imidazol-4-yl)-2-oxopropyl phosphate + L-Glutamate (R03243, EC 2.6.1.9). Catalysed by histidinol-phosphate aminotransferase: JMUB4039_1344.
(8) L-Histidinol phosphate => L-Histidinol. L-Histidinol phosphate + H2O <=> L-Histidinol + Orthophosphate (R03013, EC 3.1.3.15). Catalysed by histidinol-phosphatase (PHP family): JMUB4039_1312, JMUB4039_1458, JMUB4039_1615.
(9) L-Histidinol => L-Histidinal. L-Histidinol + NAD+ <=> L-Histidinal + NADH + H+ (R03012, EC 1.1.1.23). Catalysed by histidinol dehydrogenase: JMUB4039_1347.
(10) L-Histidinal => L-Histidine. L-Histidinal + H2O + NAD+ <=> L-Histidine + NADH + H+ (R01163, EC 1.1.1.23). Catalysed by histidinol dehydrogenase: JMUB4039_1347.

Reaction sequence 3:
(1) Glycerone phosphate <=> D-Glyceraldehyde 3-phosphate. D-Glyceraldehyde 3-phosphate <=> Glycerone phosphate (R01015, EC 5.3.1.1). Catalysed by triosephosphate isomerase (TIM): JMUB4039_0580.
(2) D-Glyceraldehyde 3-phosphate <=> 3-Phospho-D-glyceroyl phosphate. D-Glyceraldehyde 3-phosphate + Orthophosphate + NAD+ <=> 3-Phospho-D-glyceroyl phosphate + NADH + H+ (R01061, EC 1.2.1.12). Catalysed by glyceraldehyde 3-phosphate dehydrogenase (phosphorylating): JMUB4039_2360.
(3) 3-Phospho-D-glyceroyl phosphate <=> 3-Phospho-D-glycerate. ATP + 3-Phospho-D-glycerate <=> ADP + 3-Phospho-D-glyceroyl phosphate (R01512, EC 2.7.2.3). Catalysed by phosphoglycerate kinase: JMUB4039_0061.
(4) 3-Phospho-D-glycerate <=> 2-Phospho-D-glycerate. 2-Phospho-D-glycerate <=> 3-Phospho-D-glycerate (R01518, EC 5.4.2.11, 5.4.2.12). Catalysed by 2,3-bisphosphoglycerate-dependent phosphoglycerate mutase: JMUB4039_2124; 2,3-bisphosphoglycerate-independent phosphoglycerate mutase: JMUB4039_1870.
(5) 2-Phospho-D-glycerate <=> Phosphoenolpyruvate. 2-Phospho-D-glycerate <=> Phosphoenolpyruvate + H2O (R00658, EC 4.2.1.11). Catalysed by enolase 1/2/3: eno (JMUB4039_2192).
(6) Phosphoenolpyruvate => Pyruvate. ATP + Pyruvate <=> ADP + Phosphoenolpyruvate (R00200, EC 2.7.1.40). Catalysed by pyruvate kinase: JMUB4039_1452.

Reaction sequence 4:
(1) L-Aspartate => 4-Phospho-L-aspartate. ATP + L-Aspartate <=> ADP + 4-Phospho-L-aspartate (R00480, EC 2.7.2.4). Catalysed by aspartate kinase: JMUB4039_0926, JMUB4039_1480.
(2) 4-Phospho-L-aspartate => L-Aspartate 4-semialdehyde. L-Aspartate 4-semialdehyde + Orthophosphate + NADP+ <=> 4-Phospho-L-aspartate + NADPH + H+ (R02291, EC 1.2.1.11). Catalysed by aspartate-semialdehyde dehydrogenase: JMUB4039_1639.
(3) L-Aspartate 4-semialdehyde => L-Homoserine. L-Homoserine + NAD+ <=> L-Aspartate 4-semialdehyde + NADH + H+ (R01773, EC 1.1.1.3). Catalysed by homoserine dehydrogenase: JMUB4039_1481. Alternatively: L-Homoserine + NADP+ <=> L-Aspartate 4-semialdehyde + NADPH + H+ (R01775, EC 1.1.1.3). Catalysed by homoserine dehydrogenase: JMUB4039_1481.
(4) L-Homoserine => O-Phospho-L-homoserine. ATP + L-Homoserine <=> ADP + O-Phospho-L-homoserine (R01771, EC 2.7.1.39). Catalysed by homoserine kinase: JMUB4039_1198.
(5) O-Phospho-L-homoserine => L-Threonine. O-Phospho-L-homoserine + H2O <=> L-Threonine + Orthophosphate (R01466, EC 4.2.3.1). Catalysed by threonine synthase: JMUB4039_1449.

Reaction sequence 5:
(1) Oxaloacetate + Acetyl-CoA => Citrate. Citrate + CoA <=> Acetyl-CoA + H2O + Oxaloacetate (R00351, EC 2.3.3.5). Catalysed by 2-methylcitrate synthase: JMUB4039_1560.
(2) Citrate => Isocitrate. Citrate <=> cis-Aconitate + H2O (R01325, EC 4.2.1.3). Catalysed by aconitate hydratase A / 2-methylisocitrate dehydratase: JMUB4039_1562. Then: Isocitrate <=> cis-Aconitate + H2O (R01900, EC 4.2.1.3). Catalysed by aconitate hydratase A / 2-methylisocitrate dehydratase: JMUB4039_1562. Alternatively: Citrate <=> Isocitrate (R01324, EC 4.2.1.3). Catalysed by aconitate hydratase A / 2-methylisocitrate dehydratase: JMUB4039_1562.
(3) Isocitrate => 2-Oxoglutarate. Isocitrate + NAD+ <=> 2-Oxoglutarate + CO2 + NADH + H+ (R00709, EC 1.1.1.41). Catalysed by isocitrate dehydrogenase (NAD+): JMUB4039_1561.

Reaction sequence 6:
(1) L-Glutamate => L-Glutamyl 5-phosphate. ATP + L-Glutamate <=> ADP + L-Glutamyl 5-phosphate (R00239, EC 2.7.2.11). Catalysed by glutamate 5-kinase: JMUB4039_0415.
(2) L-Glutamyl 5-phosphate => L-Glutamate 5-semialdehyde. L-Glutamate 5-semialdehyde + Orthophosphate + NADP+ <=> L-Glutamyl 5-phosphate + NADPH + H+ (R03313, EC 1.2.1.41). Catalysed by glutamate-5-semialdehyde dehydrogenase: proA (JMUB4039_0418).
(3) L-Glutamate 5-semialdehyde => (S)-1-Pyrroline-5-carboxylate. L-Glutamate 5-semialdehyde <=> (S)-1-Pyrroline-5-carboxylate + H2O (R03314). Non-enzymatic.
(4) (S)-1-Pyrroline-5-carboxylate => L-Proline. L-Proline + NADP+ <=> (S)-1-Pyrroline-5-carboxylate + NADPH + H+ (R01251, EC 1.5.1.2). Catalysed by pyrroline-5-carboxylate reductase: JMUB4039_0840.

Reaction sequence 7:
(1) Carbamoyl phosphate + L-Ornithine => L-Citrulline. Carbamoyl phosphate + L-Ornithine <=> Orthophosphate + L-Citrulline (R01398, EC 2.1.3.3). Catalysed by ornithine carbamoyltransferase: JMUB4039_1693.
(2) L-Citrulline + L-Aspartate => N-(L-Arginino)succinate. ATP + L-Citrulline + L-Aspartate <=> AMP + Diphosphate + N-(L-Arginino)succinate (R01954, EC 6.3.4.5). Catalysed by argininosuccinate synthase: JMUB4039_0507.
(3) N-(L-Arginino)succinate => L-Arginine + Fumarate. N-(L-Arginino)succinate <=> Fumarate + L-Arginine (R01086, EC 4.3.2.1). Catalysed by argininosuccinate lyase: JMUB4039_1401.

Reaction sequence 8:
(1) L-Serine => O-Acetyl-L-serine. L-Serine + Acetyl-CoA <=> O-Acetyl-L-serine + CoA (R00586, EC 2.3.1.30). Catalysed by serine O-acetyltransferase: JMUB4039_0125.
(2) O-Acetyl-L-serine + Hydrogen sulfide => L-Cysteine. O-Acetyl-L-serine + Hydrogen sulfide <=> L-Cysteine + Acetate (R00897, EC 2.5.1.47). Catalysed by cysteine synthase: JMUB4039_0124.

Reaction sequence 9 (genes listed for only part of it):
(1) L-Aspartate => 4-Phospho-L-aspartate. Reaction R00480 (JMUB4039_0926, JMUB4039_1480), as in step 1 of reaction sequence 4.
(2) 4-Phospho-L-aspartate => L-Aspartate 4-semialdehyde. Reaction R02291 (JMUB4039_1639), as in step 2 of reaction sequence 4.
(3) L-Aspartate 4-semialdehyde => L-Homoserine. Reaction R01773 (JMUB4039_1481), as in step 3 of reaction sequence 4. Alternatively: Reaction R01775 (JMUB4039_1481), as in step 3 of reaction sequence 4.
(4) L-Homoserine => O-Succinyl-L-homoserine. Succinyl-CoA + L-Homoserine <=> CoA + O-Succinyl-L-homoserine (R01777, EC 2.3.1.46). Catalysed by homoserine O-succinyltransferase/O-acetyltransferase: JMUB4039_1287.
(5) O-Succinyl-L-homoserine => L-Cystathionine. Reaction R03260.
(6) From the product of step 3: L-Homoserine => O-Phospho-L-homoserine. Reaction R01771 (JMUB4039_1198), as in step 4 of reaction sequence 4.
(7) O-Phospho-L-homoserine => L-Cystathionine. Reaction R13363.
(8) L-Cystathionine => L-Homocysteine. L-Cystathionine + H2O <=> L-Homocysteine + Ammonia + Pyruvate (R01286, EC 4.4.1.13). Catalysed by cysteine-S-conjugate beta-lyase: JMUB4039_0899; cysteine-S-conjugate beta-lyase: JMUB4039_0283, JMUB4039_0604.
(9) L-Homocysteine => L-Methionine. 5-Methyltetrahydrofolate + L-Homocysteine <=> Tetrahydrofolate + L-Methionine (R00946, EC 2.1.1.13). Catalysed by 5-methyltetrahydrofolate--homocysteine methyltransferase: JMUB4039_1437. Alternatively: 5-Methyltetrahydropteroyltri-L-glutamate + L-Homocysteine <=> Tetrahydropteroyltri-L-glutamate + L-Methionine (R04405, EC 2.1.1.14). Catalysed by 5-methyltetrahydropteroyltriglutamate--homocysteine methyltransferase: JMUB4039_1853.

Reaction sequence 10 (genes listed for only part of it):
(1) L-Aspartate => 4-Phospho-L-aspartate. Reaction R00480 (JMUB4039_0926, JMUB4039_1480), as in step 1 of reaction sequence 4.
(2) 4-Phospho-L-aspartate => L-Aspartate 4-semialdehyde. Reaction R02291 (JMUB4039_1639), as in step 2 of reaction sequence 4.
(3) L-Aspartate 4-semialdehyde => (2S,4S)-4-Hydroxy-2,3,4,5-tetrahydrodipicolinate. L-Aspartate 4-semialdehyde + Pyruvate <=> (2S,4S)-4-Hydroxy-2,3,4,5-tetrahydrodipicolinate + H2O (R10147, EC 4.3.3.7). Catalysed by 4-hydroxy-tetrahydrodipicolinate synthase: JMUB4039_0923.
(4) (2S,4S)-4-Hydroxy-2,3,4,5-tetrahydrodipicolinate => 2,3,4,5-Tetrahydrodipicolinate. 2,3,4,5-Tetrahydrodipicolinate + NAD+ + H2O <=> (2S,4S)-4-Hydroxy-2,3,4,5-tetrahydrodipicolinate + NADH + H+ (R04198, EC 1.17.1.8). Catalysed by 4-hydroxy-tetrahydrodipicolinate reductase: JMUB4039_1680. Alternatively: 2,3,4,5-Tetrahydrodipicolinate + NADP+ + H2O <=> (2S,4S)-4-Hydroxy-2,3,4,5-tetrahydrodipicolinate + NADPH + H+ (R04199, EC 1.17.1.8). Catalysed by 4-hydroxy-tetrahydrodipicolinate reductase: JMUB4039_1680.
(5) 2,3,4,5-Tetrahydrodipicolinate => N-Acetyl-L-2-amino-6-oxopimelate. 2,3,4,5-Tetrahydrodipicolinate + Acetyl-CoA + H2O <=> N-Acetyl-L-2-amino-6-oxopimelate + CoA (R04364, EC 2.3.1.89). Catalysed by tetrahydrodipicolinate N-acetyltransferase: JMUB4039_0335.
(6) N-Acetyl-L-2-amino-6-oxopimelate => N6-Acetyl-LL-2,6-diaminoheptanedioate. Reaction R04467.
(7) N6-Acetyl-LL-2,6-diaminoheptanedioate => LL-2,6-Diaminoheptanedioate. Reaction R02733.
(8) LL-2,6-Diaminoheptanedioate <=> meso-2,6-Diaminoheptanedioate (R02735, EC 5.1.1.7). Catalysed by diaminopimelate epimerase: JMUB4039_0924.
(9) meso-2,6-Diaminoheptanedioate => L-Lysine. meso-2,6-Diaminoheptanedioate <=> L-Lysine + CO2 (R00451, EC 4.1.1.20). Catalysed by diaminopimelate decarboxylase: JMUB4039_0927.

Reaction sequence 11 (genes listed for only part of it):
(1) Phosphoenolpyruvate + D-Erythrose 4-phosphate => 2-Dehydro-3-deoxy-D-arabino-heptonate 7-phosphate. Phosphoenolpyruvate + D-Erythrose 4-phosphate + H2O <=> 2-Dehydro-3-deoxy-D-arabino-heptonate 7-phosphate + Orthophosphate (R01826, EC 2.5.1.54). Catalysed by 3-deoxy-7-phosphoheptulonate synthase: JMUB4039_0346.
(2) 2-Dehydro-3-deoxy-D-arabino-heptonate 7-phosphate => 3-Dehydroquinate. 2-Dehydro-3-deoxy-D-arabino-heptonate 7-phosphate <=> 3-Dehydroquinate + Orthophosphate (R03083, EC 4.2.3.4). Catalysed by 3-dehydroquinate synthase: JMUB4039_0350.
(3) 3-Dehydroquinate => 3-Dehydroshikimate. 3-Dehydroquinate <=> 3-Dehydroshikimate + H2O (R03084, EC 4.2.1.10). Catalysed by 3-dehydroquinate dehydratase II: JMUB4039_1830.
(4) 3-Dehydroshikimate => Shikimate. Reaction R02413.
(5) Shikimate => Shikimate 3-phosphate. ATP + Shikimate <=> ADP + Shikimate 3-phosphate (R02412, EC 2.7.1.71). Catalysed by shikimate kinase: JMUB4039_1829.
(6) Shikimate 3-phosphate => 5-O-(1-Carboxyvinyl)-3-phosphoshikimate. Phosphoenolpyruvate + Shikimate 3-phosphate <=> Orthophosphate + 5-O-(1-Carboxyvinyl)-3-phosphoshikimate (R03460, EC 2.5.1.19). Catalysed by 3-phosphoshikimate 1-carboxyvinyltransferase: JMUB4039_0356.
(7) 5-O-(1-Carboxyvinyl)-3-phosphoshikimate => Chorismate. 5-O-(1-Carboxyvinyl)-3-phosphoshikimate <=> Chorismate + Orthophosphate (R01714, EC 4.2.3.5). Catalysed by chorismate synthase: JMUB4039_0357.

Reaction sequence 12 (genes listed for only part of it):
(1) D-Fructose 6-phosphate + D-Glyceraldehyde 3-phosphate <=> D-Erythrose 4-phosphate + D-Xylulose 5-phosphate (R01067, EC 2.2.1.1). Catalysed by transketolase: JMUB4039_0272, JMUB4039_0273, JMUB4039_1607, JMUB4039_1608, JMUB4039_2028, JMUB4039_2029.
(2) D-Erythrose 4-phosphate + D-Fructose 6-phosphate <=> Sedoheptulose 7-phosphate + D-Glyceraldehyde 3-phosphate. Reaction R08575.
(3) Sedoheptulose 7-phosphate + D-Glyceraldehyde 3-phosphate <=> D-Ribose 5-phosphate + D-Xylulose 5-phosphate (R01641, EC 2.2.1.1). Catalysed by transketolase: JMUB4039_0272, JMUB4039_0273, JMUB4039_1607, JMUB4039_1608, JMUB4039_2028, JMUB4039_2029.
(4) D-Xylulose 5-phosphate <=> D-Ribulose 5-phosphate. D-Ribulose 5-phosphate <=> D-Xylulose 5-phosphate (R01529, EC 5.1.3.1). Catalysed by ribulose-phosphate 3-epimerase: JMUB4039_0198.
(5) D-Ribulose 5-phosphate <=> D-Ribose 5-phosphate. D-Ribose 5-phosphate <=> D-Ribulose 5-phosphate (R01056, EC 5.3.1.6). Catalysed by ribose 5-phosphate isomerase B: JMUB4039_1398.

Reaction sequence 13:
(1) Chorismate <=> Prephenate (R01715, EC 5.4.99.5). Catalysed by chorismate mutase / prephenate dehydratase: JMUB4039_1823.
(2) Prephenate => 3-(4-Hydroxyphenyl)pyruvate. Prephenate + NAD+ <=> 3-(4-Hydroxyphenyl)pyruvate + CO2 + NADH + H+ (R01728, EC 1.3.1.12). Catalysed by prephenate dehydrogenase: JMUB4039_0348.
(3) 3-(4-Hydroxyphenyl)pyruvate => L-Tyrosine. L-Tyrosine + 2-Oxoglutarate <=> 3-(4-Hydroxyphenyl)pyruvate + L-Glutamate (R00734, EC 2.6.1.1, 2.6.1.9). Catalysed by aspartate aminotransferase: JMUB4039_1233; histidinol-phosphate aminotransferase: JMUB4039_1344.

Reaction sequence 14 (genes listed for only part of it):
(1) Pyruvate => (R)-2-Methylmalate. Reaction R07399.
(2) (R)-2-Methylmalate => 2-Methylmaleate. (R)-2-Methylmalate <=> 2-Methylmaleate + H2O (R03896, EC 4.2.1.35). Catalysed by 3-isopropylmalate/(R)-2-methylmalate dehydratase large subunit: JMUB4039_0698; 3-isopropylmalate/(R)-2-methylmalate dehydratase small subunit: JMUB4039_0701.
(3) 2-Methylmaleate => D-erythro-3-Methylmalate. 2-Methylmaleate + H2O <=> D-erythro-3-Methylmalate (R03898, EC 4.2.1.35). Catalysed by 3-isopropylmalate/(R)-2-methylmalate dehydratase large subunit: JMUB4039_0698; 3-isopropylmalate/(R)-2-methylmalate dehydratase small subunit: JMUB4039_0701.
(4) D-erythro-3-Methylmalate => 2-Oxobutanoate. 2-Oxobutanoate + CO2 + NADH + H+ <=> D-erythro-3-Methylmalate + NAD+ (R00994, EC 1.1.1.85). Catalysed by 3-isopropylmalate dehydrogenase: JMUB4039_0711.

Reaction sequence 15 (genes listed for only part of it):
(1) L-Methionine => S-Adenosyl-L-methionine. Orthophosphate + Diphosphate + S-Adenosyl-L-methionine <=> ATP + L-Methionine + H2O (R00177, EC 2.5.1.6). Catalysed by S-adenosylmethionine synthetase: JMUB4039_1145.
(2) S-Adenosyl-L-methionine => S-Adenosyl-L-homocysteine. Reaction R10404.
(3) S-Adenosyl-L-homocysteine => S-Ribosyl-L-homocysteine. S-Adenosyl-L-homocysteine + H2O <=> S-Ribosyl-L-homocysteine + Adenine (R00194, EC 3.2.2.9). Catalysed by adenosylhomocysteine nucleosidase: JMUB4039_0289.
(4) S-Ribosyl-L-homocysteine => L-Homocysteine. S-Ribosyl-L-homocysteine <=> (S)-4,5-Dihydroxypentane-2,3-dione + L-Homocysteine (R01291, EC 4.4.1.21). Catalysed by S-ribosylhomocysteine lyase: JMUB4039_0631.
(5) L-Homocysteine => L-Cystathionine. Reaction R10305.
(6) L-Cystathionine => L-Cysteine. Reaction R01001.

Reaction sequence 16 (genes listed for only part of it):
(1) D-Ribulose 5-phosphate + Formaldehyde <=> D-arabino-Hex-3-ulose 6-phosphate. Reaction R05338.
(2) D-arabino-Hex-3-ulose 6-phosphate <=> D-Fructose 6-phosphate. Reaction R05339.
(3) D-Fructose 6-phosphate <=> D-Fructose 1,6-bisphosphate. ATP + D-Fructose 6-phosphate <=> ADP + D-Fructose 1,6-bisphosphate (R00756, EC 2.7.1.11). Catalysed by 6-phosphofructokinase 1: JMUB4039_1453.
(4) D-Fructose 1,6-bisphosphate <=> D-Glyceraldehyde 3-phosphate. D-Fructose 1,6-bisphosphate <=> Glycerone phosphate + D-Glyceraldehyde 3-phosphate (R01068, EC 4.1.2.13). Catalysed by fructose-bisphosphate aldolase, class I: fda (JMUB4039_0600); fructose-bisphosphate aldolase, class II: JMUB4039_0193.

Further reactions:
- N-Succinyl-LL-2,6-diaminoheptanedioate => LL-2,6-Diaminoheptanedioate. N-Succinyl-LL-2,6-diaminoheptanedioate + H2O <=> Succinate + LL-2,6-Diaminoheptanedioate (R02734, EC 3.5.1.18). Catalysed by succinyl-diaminopimelate desuccinylase: JMUB4039_1521.
- L-Threonine => 2-Oxobutanoate. L-Threonine <=> 2-Oxobutanoate + Ammonia (R00996, EC 4.3.1.19). Catalysed by threonine dehydratase: ilvA1 (JMUB4039_0680).
- Indoleglycerol phosphate => L-Tryptophan. L-Serine + Indoleglycerol phosphate <=> L-Tryptophan + D-Glyceraldehyde 3-phosphate + H2O (R02722, EC 4.2.1.20). Catalysed by tryptophan synthase beta chain: trpB (JMUB4039_1112).
- 3-Phospho-D-glycerate <=> 3-Phosphonooxypyruvate. 3-Phospho-D-glycerate + NAD+ <=> 3-Phosphonooxypyruvate + NADH + H+ (R01513, EC 1.1.1.95). Catalysed by D-3-phosphoglycerate dehydrogenase / 2-oxoglutarate reductase: JMUB4039_1196.
- Prephenate => Phenylpyruvate. Prephenate <=> Phenylpyruvate + H2O + CO2 (R01373, EC 4.2.1.51). Catalysed by chorismate mutase / prephenate dehydratase: JMUB4039_1823.
- Phenylpyruvate => L-Phenylalanine. L-Phenylalanine + 2-Oxoglutarate <=> Phenylpyruvate + L-Glutamate (R00694, EC 2.6.1.1, 2.6.1.9). Catalysed by aspartate aminotransferase: JMUB4039_1233; histidinol-phosphate aminotransferase: JMUB4039_1344.
- L-Arogenate => L-Phenylalanine. L-Arogenate <=> L-Phenylalanine + H2O + CO2 (R00691, EC 4.2.1.51). Catalysed by chorismate mutase / prephenate dehydratase: JMUB4039_1823.
- D-Ribose 5-phosphate => 5-Phospho-alpha-D-ribose 1-diphosphate. ATP + D-Ribose 5-phosphate <=> AMP + 5-Phospho-alpha-D-ribose 1-diphosphate (R01049, EC 2.7.6.1). Catalysed by ribose-phosphate pyrophosphokinase: JMUB4039_2127.
- 3-Methyl-2-oxobutanoic acid => alpha-Isopropylmalate. alpha-Isopropylmalate + CoA <=> Acetyl-CoA + 3-Methyl-2-oxobutanoic acid + H2O (R01213, EC 2.3.3.13). Catalysed by 2-isopropylmalate synthase: JMUB4039_0685.
- alpha-Isopropylmalate => (2R,3S)-3-Isopropylmalate. (2R,3S)-3-Isopropylmalate <=> alpha-Isopropylmalate (R10170, EC 4.2.1.33). Catalysed by 3-isopropylmalate/(R)-2-methylmalate dehydratase large subunit: JMUB4039_0698; 3-isopropylmalate/(R)-2-methylmalate dehydratase small subunit: JMUB4039_0701.
- (2R,3S)-3-Isopropylmalate => 4-Methyl-2-oxopentanoate. (2R,3S)-3-Isopropylmalate + NAD+ <=> 4-Methyl-2-oxopentanoate + CO2 + NADH + H+ (R10052, EC 1.1.1.85). Catalysed by 3-isopropylmalate dehydrogenase: JMUB4039_0711.
- L-Aspartate <=> Oxaloacetate. L-Aspartate + 2-Oxoglutarate <=> Oxaloacetate + L-Glutamate (R00355, EC 2.6.1.1). Catalysed by aspartate aminotransferase: JMUB4039_1233.
- L-Aspartate => L-Asparagine. ATP + L-Aspartate + Ammonia <=> AMP + Diphosphate + L-Asparagine (R00483, EC 6.3.1.1). Catalysed by aspartate--ammonia ligase: asnA (JMUB4039_0854).
- L-Glutamate => L-Glutamine. ATP + L-Glutamate + Ammonia <=> ADP + Orthophosphate + L-Glutamine (R00253, EC 6.3.1.2). Catalysed by glutamine synthetase: JMUB4039_1924.
- L-Threonine <=> Glycine. L-Threonine <=> Glycine + Acetaldehyde (R00751, EC 4.1.2.48). Catalysed by threonine aldolase: JMUB4039_0260.
- Glycine <=> L-Serine. 5,10-Methylenetetrahydrofolate + Glycine + H2O <=> Tetrahydrofolate + L-Serine (R00945, EC 2.1.2.1). Catalysed by glycine hydroxymethyltransferase: glyA (JMUB4039_0949).
- L-Serine => Pyruvate. L-Serine <=> Pyruvate + Ammonia (R00220, EC 4.3.1.19). Catalysed by threonine dehydratase: ilvA1.
- (S)-1-Pyrroline-5-carboxylate => L-Proline. L-Proline + NAD+ <=> (S)-1-Pyrroline-5-carboxylate + NADH + H+ (R01248, EC 1.5.1.2). Catalysed by pyrroline-5-carboxylate reductase: JMUB4039_0840.
- O-Phospho-L-serine => L-Cysteine. O-Phospho-L-serine + Hydrogen sulfide <=> L-Cysteine + Orthophosphate (R07274, EC 2.5.1.47). Catalysed by cysteine synthase: JMUB4039_0124.
- L-Histidinol => L-Histidine. L-Histidinol + 2 NAD+ + H2O <=> L-Histidine + 2 NADH + 2 H+ (R01158, EC 1.1.1.23). Catalysed by histidinol dehydrogenase: JMUB4039_1347.
- L-Leucine <=> 4-Methyl-2-oxopentanoate. L-Leucine + 2-Oxoglutarate <=> 4-Methyl-2-oxopentanoate + L-Glutamate (R01090, EC 2.6.1.42). Catalysed by branched-chain amino acid aminotransferase: JMUB4039_0308.

This pathway is Biosynthesis of amino acids - Leptotrichia trevisanii.
KEGG pathway lte01230
Class: Pathway map

This map presents a modular architecture of the biosynthesis pathways of twenty amino acids, which may be viewed as consisting of the core part and its extensions. The core part is the KEGG module for conversion of three-carbon compounds from glyceraldehyde-3P to pyruvate, together with the pathways around serine and glycine. This KEGG module is the most conserved one in the KEGG MODULE database and is found in almost all the completely sequenced genomes. The extensions are the pathways containing the reaction modules RM001, RM033, RM032, and RM002 for biosynthesis of branched-chain amino acids (left) and basic amino acids (bottom), and the pathways for biosynthesis of histidine and aromatic amino acids (top right). It is interesting to note that the so-called essential amino acids that cannot be synthesized in human and other organisms generally appear in these extensions. Furthermore, the bottom extension of basic amino acids appears to be most divergent containing multiple pathways for lysine biosynthesis and multiple gene sets for arginine biosynthesis.

Modules complete in this genome:
- Valine/isoleucine biosynthesis, pyruvate => valine / 2-oxobutanoate => isoleucine (M00019)
- Cysteine biosynthesis, serine => cysteine (M00021)
- Histidine biosynthesis, PRPP => histidine (M00026)
- Citrate cycle, first carbon oxidation, oxaloacetate => 2-oxoglutarate (M00010)
- Glycolysis, core module involving three-carbon compounds (M00002)
- PRPP biosynthesis, ribose-5P => PRPP (M00005)
- Proline biosynthesis, glutamate => proline (M00015)
- Threonine biosynthesis, aspartate => homoserine => threonine (M00018)
- Isoleucine biosynthesis, threonine => 2-oxobutanoate => isoleucine (M00570)
- Leucine biosynthesis, 2-oxoisovalerate => 2-oxoisocaproate (M00432)
- Arginine biosynthesis, ornithine => arginine (M00844)
